A KEGG organism pathway
Organism: Cutibacterium acnes KPA171202 (Prokaryotes > Bacteria > Actinomycetota > Cutibacterium)
Derived from the reference map by orthology, which does not show that the pathway is active here.

## Reactions
- L-Tryptophan => Indole. L-Tryptophan + H2O <=> Indole + Pyruvate + Ammonia (R00673, EC 4.1.99.1). Catalysed by tryptophanase: PPA1068.
- 3-Hydroxyanthranilate => Cinnavalininate. 2 3-Hydroxyanthranilate + 4 Oxygen <=> Cinnavalininate + 2 Superoxide + 2 Hydrogen peroxide + 2 H+ (R02670, EC 1.11.1.6). Catalysed by catalase: PPA0097.
- (Indol-3-yl)acetamide => Indole-3-acetate. (Indol-3-yl)acetamide + H2O <=> Indole-3-acetate + Ammonia (R03096, EC 3.5.1.4). Catalysed by amidase: PPA2054.
- 3-Hydroxykynurenamine => 4,8-Dihydroxyquinoline. 3-Hydroxykynurenamine + Oxygen <=> 4,8-Dihydroxyquinoline + Ammonia + Hydrogen peroxide (R04907, EC 1.4.3.4). Catalysed by monoamine oxidase: PPA0250.
- 2-Oxoadipate => Glutaryl-CoA. 2-Oxoadipate + CoA + NAD+ <=> Glutaryl-CoA + CO2 + NADH + H+ (R01933, EC 1.2.1.-). Catalysed by dihydrolipoyl dehydrogenase: PPA1227.
- 5-Hydroxykynurenamine => 4,6-Dihydroxyquinoline. 5-Hydroxykynurenamine + H2O + Oxygen <=> 4,6-Dihydroxyquinoline + Ammonia + Hydrogen peroxide + H2O (R04908, EC 1.4.3.4). Catalysed by monoamine oxidase: PPA0250.
- Serotonin => 5-Hydroxyindoleacetaldehyde. Serotonin + H2O + Oxygen <=> 5-Hydroxyindoleacetaldehyde + Ammonia + Hydrogen peroxide (R02908, EC 1.4.3.4). Catalysed by monoamine oxidase: PPA0250.
- Tryptamine => Indole-3-acetaldehyde. Tryptamine + H2O + Oxygen <=> Indole-3-acetaldehyde + Ammonia + Hydrogen peroxide (R02173, EC 1.4.3.4). Catalysed by monoamine oxidase: PPA0250.

This pathway is Tryptophan metabolism - Cutibacterium acnes KPA171202.
KEGG pathway pac00380
Class: Metabolism > Amino acid metabolism
